A KEGG organism pathway
Organism: Macaca mulatta (rhesus monkey) (Eukaryotes > Animals > Mammals > Primates) (part 3 of 3)
Derived from the reference map by orthology, which does not show that the pathway is active here.

## Further reactions
* L-2-Aminoadipate 6-semialdehyde <=> N6-(L-1,3-Dicarboxypropyl)-L-lysine. N6-(L-1,3-Dicarboxypropyl)-L-lysine + NAD+ + H2O <=> L-Glutamate + L-2-Aminoadipate 6-semialdehyde + NADH + H+ (R02313, EC 1.5.1.9). Catalysed by alpha-aminoadipic semialdehyde synthase: AASS (694594).
* N6-(L-1,3-Dicarboxypropyl)-L-lysine <=> L-Lysine. N6-(L-1,3-Dicarboxypropyl)-L-lysine + NADP+ + H2O <=> L-Lysine + 2-Oxoglutarate + NADPH + H+ (R00716, EC 1.5.1.8). Catalysed by alpha-aminoadipic semialdehyde synthase: AASS.
* L-2-Aminoadipate <=> L-2-Aminoadipate 6-semialdehyde. L-2-Aminoadipate 6-semialdehyde + NAD+ + H2O <=> L-2-Aminoadipate + NADH + H+ (R03102, EC 1.2.1.31). Catalysed by aldehyde dehydrogenase family 7 member A1: ALDH7A1.
* L-2-Aminoadipate <=> L-2-Aminoadipate 6-semialdehyde. L-2-Aminoadipate 6-semialdehyde + NADP+ + H2O <=> L-2-Aminoadipate + NADPH + H+ (R03103, EC 1.2.1.31). Catalysed by aldehyde dehydrogenase family 7 member A1: ALDH7A1.
* Cephalosporin C <=> (7R)-7-(5-Carboxy-5-oxopentanoyl)aminocephalosporinate. Cephalosporin C + H2O + Oxygen <=> (7R)-7-(5-Carboxy-5-oxopentanoyl)aminocephalosporinate + Ammonia + Hydrogen peroxide (R07400, EC 1.4.3.3). Catalysed by D-amino-acid oxidase: DAO (706373).
* S-Adenosyl-L-methionine <=> S-Adenosylmethioninamine. S-Adenosyl-L-methionine + H+ <=> S-Adenosylmethioninamine + CO2 (R00178, EC 4.1.1.50). Catalysed by S-adenosylmethionine decarboxylase: AMD1 (698042).
* L-Arginine <=> Urea + L-Ornithine. L-Arginine + H2O <=> L-Ornithine + Urea (R00551, EC 3.5.3.1). Catalysed by arginase: ARG1 (710410), ARG2 (711033).
* L-Arginine <=> L-Citrulline. 2 L-Arginine + 4 Oxygen + 3 NADPH + 3 H+ <=> 2 Nitric oxide + 2 L-Citrulline + 3 NADP+ + 4 H2O (R00557, EC 1.14.13.39). Catalysed by nitric-oxide synthase, brain: NOS1 (693781); nitric-oxide synthase, inducible: 114673005, NOS2 (706921); nitric-oxide synthase, endothelial: NOS3 (714231).
* L-Arginine <=> Agmatine. L-Arginine <=> Agmatine + CO2 (R00566, EC 4.1.1.19). Catalysed by arginine decarboxylase: AZIN2 (709823).
* Propanoyl-CoA <=> (S)-Methylmalonyl-CoA. ATP + Propanoyl-CoA + HCO3- <=> ADP + Orthophosphate + (S)-Methylmalonyl-CoA (R01859, EC 6.4.1.3). Catalysed by propionyl-CoA carboxylase alpha subunit: PCCA (699844); propionyl-CoA carboxylase beta subunit: PCCB (716964).
* Isocitrate <=> 2-Oxoglutarate. Isocitrate + NAD+ <=> 2-Oxoglutarate + CO2 + NADH + H+ (R00709, EC 1.1.1.41). Catalysed by isocitrate dehydrogenase (NAD+): IDH3A (677715), IDH3G (698558), IDH3B (716726).
* Isocitrate <=> Oxalosuccinate. Isocitrate + NADP+ <=> Oxalosuccinate + NADPH + H+ (R01899, EC 1.1.1.42). Catalysed by isocitrate dehydrogenase: IDH2 (701480), IDH1 (710019).
* Oxalosuccinate <=> 2-Oxoglutarate. Oxalosuccinate <=> 2-Oxoglutarate + CO2 (R00268, EC 1.1.1.42). Catalysed by isocitrate dehydrogenase: IDH2, IDH1.
* (S)-Malate <=> Fumarate. (S)-Malate <=> Fumarate + H2O (R01082, EC 4.2.1.2). Catalysed by fumarate hydratase, class II: FH (707542).
* D-Glucose 1-phosphate <=> alpha-D-Glucose 6-phosphate (R00959, EC 5.4.2.2). Catalysed by phosphoglucomutase: PGM1 (699401); phosphoglucomutase / phosphopentomutase: PGM2 (100424648).
* alpha-D-Glucose 6-phosphate <=> beta-D-Glucose 6-phosphate (R02739, EC 5.3.1.9). Catalysed by glucose-6-phosphate isomerase: 697866, GPI (717980).
* beta-D-Glucose 6-phosphate <=> D-Glucono-1,5-lactone 6-phosphate. beta-D-Glucose 6-phosphate + NADP+ <=> D-Glucono-1,5-lactone 6-phosphate + NADPH + H+ (R02736, EC 1.1.1.363, 1.1.1.49). Catalysed by glucose-6-phosphate 1-dehydrogenase: G6PD (701137); hexose-6-phosphate dehydrogenase: H6PD (710107).
* D-Glucono-1,5-lactone 6-phosphate <=> 6-Phospho-D-gluconate. D-Glucono-1,5-lactone 6-phosphate + H2O <=> 6-Phospho-D-gluconate (R02035, EC 3.1.1.31). Catalysed by 6-phosphogluconolactonase: PGLS (719149); hexose-6-phosphate dehydrogenase: H6PD.
* 6-Phospho-D-gluconate <=> D-Ribulose 5-phosphate. 6-Phospho-D-gluconate + NADP+ <=> D-Ribulose 5-phosphate + CO2 + NADPH + H+ (R01528, EC 1.1.1.44). Catalysed by 6-phosphogluconate dehydrogenase: PGD (107000661).
* 6-Phospho-D-gluconate <=> D-Ribulose 5-phosphate. 6-Phospho-D-gluconate + NAD+ <=> D-Ribulose 5-phosphate + CO2 + NADH + H+ (R10221, EC 1.1.1.343). Catalysed by 6-phosphogluconate dehydrogenase: PGD.
* beta-D-Glucose 6-phosphate <=> D-Glucono-1,5-lactone 6-phosphate. beta-D-Glucose 6-phosphate + NAD+ <=> D-Glucono-1,5-lactone 6-phosphate + NADH + H+ (R10907, EC 1.1.1.363). Catalysed by glucose-6-phosphate 1-dehydrogenase: G6PD.
* alpha-D-Glucose 6-phosphate <=> beta-D-Fructose 6-phosphate (R02740, EC 5.3.1.9). Catalysed by glucose-6-phosphate isomerase: 697866, GPI.
* alpha-D-Glucose 6-phosphate <=> D-Fructose 6-phosphate (R13199, EC 5.3.1.9). Catalysed by glucose-6-phosphate isomerase: 697866, GPI.
* D-Glucose 1-phosphate <=> D-Glucose 6-phosphate (R08639, EC 5.4.2.2). Catalysed by phosphoglucomutase: PGM1.
* D-Glucose 6-phosphate <=> D-Glucose. ATP + D-Glucose <=> ADP + D-Glucose 6-phosphate (R00299, EC 2.7.1.1, 2.7.1.2). Catalysed by hexokinase: HK3 (698120), HK2 (710479), HK1 (711922), HKDC1 (711995); glucokinase: GCK (699728).
* D-Glucono-1,5-lactone <=> D-Gluconic acid. D-Glucono-1,5-lactone + H2O <=> D-Gluconic acid (R01519, EC 3.1.1.17). Catalysed by gluconolactonase: RGN (705733).
* D-Gluconic acid <=> 6-Phospho-D-gluconate. ATP + D-Gluconic acid <=> ADP + 6-Phospho-D-gluconate (R01737, EC 2.7.1.12). Catalysed by gluconokinase: IDNK (708613).
* D-Glucose 6-phosphate <=> D-Glucose. D-Glucose 6-phosphate + H2O <=> D-Glucose + Orthophosphate (R00303, EC 3.1.3.9). Catalysed by glucose-6-phosphatase: G6PC2 (709062), G6PC1 (712053), G6PC3 (714276).
* D-Glucose 6-phosphate <=> D-Fructose 6-phosphate (R00771, EC 5.3.1.9). Catalysed by glucose-6-phosphate isomerase: 697866, GPI.
* D-Glucose 6-phosphate <=> 1D-myo-Inositol 3-phosphate (R07324, EC 5.5.1.4). Catalysed by myo-inositol-1-phosphate synthase: ISYNA1 (719487).
* 1D-myo-Inositol 3-phosphate <=> myo-Inositol. 1D-myo-Inositol 3-phosphate + H2O <=> myo-Inositol + Orthophosphate (R01187, EC 3.1.3.25). Catalysed by myo-inositol-1(or 4)-monophosphatase: IMPA1 (701959), IMPA2 (704320).
* Starch <=> D-Glucose 1-phosphate. Starch + Orthophosphate <=> Amylose + D-Glucose 1-phosphate (R02111, EC 2.4.1.1). Catalysed by glycogen phosphorylase: PYGB (705777), PYGL (706853), PYGM (717451); glycogen debranching enzyme: AGL (710910).
* Starch <=> Maltose + Dextrin. Starch <=> Dextrin + Maltose (R02112, EC 3.2.1.1). Catalysed by alpha-amylase: 114669773, AMY2B (712893), 713027.
* Maltodextrin <=> Maltose. Maltodextrin + H2O <=> Maltose (R11262, EC 3.2.1.1). Catalysed by alpha-amylase: 114669773, AMY2B, 713027.
* alpha,alpha-Trehalose <=> D-Glucose. alpha,alpha-Trehalose + H2O <=> 2 D-Glucose (R00010, EC 3.2.1.28). Catalysed by alpha,alpha-trehalase: TREH (706449).
* Succinate <=> Succinyl-CoA. GTP + Succinate + CoA <=> GDP + Orthophosphate + Succinyl-CoA (R00432, EC 6.2.1.4). Catalysed by succinyl-CoA synthetase alpha subunit: SUCLG1 (693991); succinyl-CoA synthetase beta subunit: SUCLG2 (697454), SUCLA2 (704434).
* Succinate <=> Succinyl-CoA. ITP + Succinate + CoA <=> IDP + Orthophosphate + Succinyl-CoA (R00727, EC 6.2.1.4). Catalysed by succinyl-CoA synthetase alpha subunit: SUCLG1; succinyl-CoA synthetase beta subunit: SUCLG2, SUCLA2.
* Succinate <=> Fumarate. Quinone + Succinate <=> Hydroquinone + Fumarate (R02164, EC 1.3.5.1). Catalysed by succinate dehydrogenase (ubiquinone) flavoprotein subunit: SDHA (708018), 723069; succinate dehydrogenase (ubiquinone) iron-sulfur subunit: SDHB (699810); succinate dehydrogenase (ubiquinone) cytochrome b560 subunit: 701966, 702309, 704336, SDHC (719978); succinate dehydrogenase (ubiquinone) membrane anchor subunit: SDHD (106992278), SDHD (711326).
* L-Threonine <=> 2-Oxobutanoate. L-Threonine <=> 2-Oxobutanoate + Ammonia (R00996, EC 4.3.1.19). Catalysed by L-serine/L-threonine ammonia-lyase: SDS, SDSL.
* Fe-coproporphyrin III <=> Coproporphyrin III. Fe-coproporphyrin III + 2 H+ <=> Coproporphyrin III + Fe2+ (R11329, EC 4.99.1.9). Catalysed by protoporphyrin/coproporphyrin ferrochelatase: FECH.
* Aminofructose 6-phosphate <=> Iminoerythrose 4-phosphate. Aminofructose 6-phosphate + D-Ribose 5-phosphate <=> Iminoerythrose 4-phosphate + Sedoheptulose 7-phosphate (R06590, EC 2.2.1.1). Catalysed by transketolase: TKT, TKTL1, TKTL2.
* Cadaverine <=> 5-Aminopentanal. Cadaverine + H2O + Oxygen <=> 5-Aminopentanal + Ammonia + Hydrogen peroxide (R06740, EC 1.4.3.21). Catalysed by primary-amine oxidase: AOC2, 708053, AOC3.
* AMP <=> ADP. ADP + H2O <=> AMP + Orthophosphate (R00122, EC 3.6.1.5). Catalysed by apyrase: ENTPD8, ENTPD3.
* AMP <=> ADP. ATP + AMP <=> 2 ADP (R00127, EC 2.7.4.3). Catalysed by adenylate kinase: 114674141, AK4 (698560), AK7 (704250), AK5 (706248), AK1 (706338), AK2 (709737), AK8 (714698); adenylate kinase: AK6 (100423692); adenylate/nucleoside-diphosphate kinase: AK9.
* AMP <=> IMP. AMP + H2O <=> IMP + Ammonia (R00181, EC 3.5.4.6). Catalysed by AMP deaminase: AMPD2 (699561), AMPD3 (703186), AMPD1 (708801).
* IMP <=> 1-(5'-Phosphoribosyl)-5-formamido-4-imidazolecarboxamide. IMP + H2O <=> 1-(5'-Phosphoribosyl)-5-formamido-4-imidazolecarboxamide (R01127, EC 3.5.4.10). Catalysed by phosphoribosylaminoimidazolecarboxamide formyltransferase / IMP cyclohydrolase: ATIC (694819).
* IMP <=> Xanthosine 5'-phosphate. IMP + NAD+ + H2O <=> Xanthosine 5'-phosphate + NADH + H+ (R01130, EC 1.1.1.205). Catalysed by IMP dehydrogenase: 698764, IMPDH1 (701039), 708155, IMPDH2 (708307).
* Xanthosine 5'-phosphate <=> Xanthine. Xanthosine 5'-phosphate + Diphosphate <=> Xanthine + 5-Phospho-alpha-D-ribose 1-diphosphate (R02142, EC 2.4.2.8). Catalysed by hypoxanthine phosphoribosyltransferase: HPRT1 (709186).
* Xanthosine 5'-phosphate <=> Xanthosine. Xanthosine 5'-phosphate + H2O <=> Xanthosine + Orthophosphate (R02719, EC 3.1.3.5). Catalysed by 5'-nucleotidase: NT5M (698591), NT5C1B (700321), NT5C (700964), NT5DC4 (704273), NT5C2 (714292), NT5C1A (716159); 5'-nucleotidase: NT5E (696509).
* Xanthosine <=> Xanthine. Xanthosine + Orthophosphate <=> Xanthine + alpha-D-Ribose 1-phosphate (R02297, EC 2.4.2.1). Catalysed by purine-nucleoside phosphorylase: PNP (704183).
* AMP <=> ADP. Nucleoside triphosphate + AMP <=> NDP + ADP (R00333, EC 2.7.4.10). Catalysed by nucleoside-triphosphate--adenylate kinase: AK3 (694714).
* L-Asparagine <=> L-Aspartate. L-Asparagine + H2O <=> L-Aspartate + Ammonia (R00485, EC 3.5.1.1). Catalysed by L-asparaginase / beta-aspartyl-peptidase: ASRGL1 (718871).
* Sulfate <=> Adenylyl sulfate. ATP + Sulfate <=> Diphosphate + Adenylyl sulfate (R00529, EC 2.7.7.4). Catalysed by 3'-phosphoadenosine 5'-phosphosulfate synthase: PAPSS1 (695099), PAPSS2 (704688).
* L-Asparagine <=> L-Aspartate. ATP + L-Aspartate + L-Glutamine + H2O <=> AMP + Diphosphate + L-Asparagine + L-Glutamate (R00578, EC 6.3.5.4). Catalysed by asparagine synthase (glutamine-hydrolysing): ASNS (697232).
* N-Acetylornithine <=> L-Ornithine. N-Acetylornithine + H2O <=> Acetate + L-Ornithine (R00669, EC 3.5.1.14). Catalysed by aminoacylase: 100425407, 698851.
* (S)-Lactate <=> Pyruvate. (S)-Lactate + NAD+ <=> Pyruvate + NADH + H+ (R00703, EC 1.1.1.27). Catalysed by L-lactate dehydrogenase: LDHC (693731), LDHAL6A (693907), LDHA (694309), 696854, LDHAL6B (702403), LDHB (706110), 712268.
* Ethanol <=> Acetaldehyde. Ethanol + NADP+ <=> Acetaldehyde + NADPH + H+ (R00746, EC 1.1.1.2). Catalysed by alcohol dehydrogenase (NADP+): AKR1A1 (693380).
* Ethanol <=> Acetaldehyde. Ethanol + NAD+ <=> Acetaldehyde + NADH + H+ (R00754, EC 1.1.1.1). Catalysed by S-(hydroxymethyl)glutathione dehydrogenase / alcohol dehydrogenase: ADH5 (707258); alcohol dehydrogenase 1/7: ADH1A1 (100424103), ADH1A2 (707682), ADH1B (707908), ADH7 (708520), ADH1C (711061); alcohol dehydrogenase 6: ADH6 (707585).
* 5-Phosphoribosylamine <=> 5-Phospho-alpha-D-ribose 1-diphosphate. 5-Phosphoribosylamine + Diphosphate + L-Glutamate <=> L-Glutamine + 5-Phospho-alpha-D-ribose 1-diphosphate + H2O (R01072, EC 2.4.2.14). Catalysed by amidophosphoribosyltransferase: PPAT (694868).
* L-Leucine <=> 4-Methyl-2-oxopentanoate. L-Leucine + 2-Oxoglutarate <=> 4-Methyl-2-oxopentanoate + L-Glutamate (R01090, EC 2.6.1.42). Catalysed by branched-chain amino acid aminotransferase: BCAT1, BCAT2.
* Butanoyl-CoA <=> Crotonoyl-CoA. Butanoyl-CoA + FAD <=> FADH2 + Crotonoyl-CoA (R01175, EC 1.3.3.6, 1.3.8.1, 1.3.8.7). Catalysed by acyl-CoA oxidase: ACOX1, ACOX3; butyryl-CoA dehydrogenase: ACADS (698196); acyl-CoA dehydrogenase: ACADM (705168); short-chain 2-methylacyl-CoA dehydrogenase: ACADSB (707487).
* alpha-D-Glucose <=> beta-D-Glucose (R01602, EC 5.1.3.3). Catalysed by aldose 1-epimerase: GALM (713253).
* beta-D-Glucose <=> beta-D-Glucose 6-phosphate. ATP + beta-D-Glucose <=> ADP + beta-D-Glucose 6-phosphate (R01600, EC 2.7.1.1, 2.7.1.2). Catalysed by hexokinase: HK3, HK2, HK1, HKDC1; glucokinase: GCK.
* beta-D-Glucose <=> beta-D-Glucose 6-phosphate. beta-D-Glucose + ADP <=> beta-D-Glucose 6-phosphate + AMP (R09086, EC 2.7.1.147). Catalysed by ADP-dependent glucokinase: ADPGK (699257).
* alpha-D-Glucose <=> alpha-D-Glucose 6-phosphate. ATP + alpha-D-Glucose <=> ADP + alpha-D-Glucose 6-phosphate (R01786, EC 2.7.1.1, 2.7.1.2). Catalysed by hexokinase: HK3, HK2, HK1, HKDC1; glucokinase: GCK.
* (S)-3-Hydroxybutanoyl-CoA <=> Acetoacetyl-CoA. (S)-3-Hydroxybutanoyl-CoA + NAD+ <=> Acetoacetyl-CoA + NADH + H+ (R01975, EC 1.1.1.35). Catalysed by 3-hydroxyacyl-CoA dehydrogenase: HADH (696181); enoyl-CoA hydratase / 3-hydroxyacyl-CoA dehydrogenase / 3,2-trans-enoyl-CoA isomerase: EHHADH (701193).
* 2-Hexaprenyl-3-methyl-5-hydroxy-6-methoxy-1,4-benzoquinone <=> Ubiquinone-6. 2-Hexaprenyl-3-methyl-5-hydroxy-6-methoxy-1,4-benzoquinone + S-Adenosyl-L-methionine <=> Ubiquinone-6 + S-Adenosyl-L-homocysteine (R02175, EC 2.1.1.64). Catalysed by polyprenyldihydroxybenzoate methyltransferase / 3-demethylubiquinol 3-O-methyltransferase: COQ3.
* Bilirubin <=> Bilirubin beta-diglucuronide. 2 UDP-glucuronate + Bilirubin <=> 2 UDP + Bilirubin beta-diglucuronide (R02389, EC 2.4.1.17). Catalysed by glucuronosyltransferase: 100427327, 106992774, 114671445, 114678332, UGT2B33 (574147), UGT1A1 (574210), UGT2B9*2 (613249), UGT2B7 (708989), UGT2B4 (709132), 709234, UGT2A3 (709420), 710412, 718141, 720405.
* Bilirubin beta-diglucuronide <=> D-Urobilinogen. Bilirubin beta-diglucuronide + 2 H2O + 3 Reduced acceptor <=> D-Urobilinogen + 2 D-Glucuronate + 3 Acceptor (R04979, EC 3.2.1.31). Catalysed by beta-glucuronidase: 677692, GUSBA (697348).
* Bilirubin <=> Biliverdin. Bilirubin + NAD+ <=> Biliverdin + NADH + H+ (R02391, EC 1.3.1.24). Catalysed by biliverdin reductase: BLVRA (700980); biliverdin reductase / flavin reductase: BLVRB (703020).
* Bilirubin <=> Biliverdin. Bilirubin + NADP+ <=> Biliverdin + NADPH + H+ (R02393, EC 1.3.1.24). Catalysed by biliverdin reductase: BLVRA; biliverdin reductase / flavin reductase: BLVRB.
* Prunasin <=> Mandelonitrile. Prunasin + H2O <=> Mandelonitrile + D-Glucose (R02558, EC 3.2.1.21). Catalysed by beta-glucosidase: GBA3.
* Long-chain acyl-CoA <=> Long-chain fatty acid. Long-chain acyl-CoA + H2O <=> Long-chain fatty acid + CoA (R09450, EC 3.1.2.2). Catalysed by acyl-coenzyme A thioesterase 1/2/4: ACOT2 (697011), ACOT4 (697131); acyl-coenzyme A thioesterase THEM4: THEM4 (711796); acyl-coenzyme A thioesterase 7: ACOT7 (703288), 705407; acyl-coenzyme A thioesterase THEM5: THEM5 (100430689).
* Long-chain acyl-CoA <=> Long-chain alcohol. Long-chain acyl-CoA + 2 NADPH + 2 H+ <=> Long-chain alcohol + 2 NADP+ + CoA (R10104, EC 1.2.1.84). Catalysed by alcohol-forming fatty acyl-CoA reductase: FAR1 (699947), FAR2 (710740).
* Prunasin <=> Amygdalin. Prunasin + D-Glucose <=> Amygdalin + H2O (R02985, EC 3.2.1.21). Catalysed by beta-glucosidase: GBA3.
* (S)-3-Hydroxybutanoyl-CoA <=> Crotonoyl-CoA. (S)-3-Hydroxybutanoyl-CoA <=> Crotonoyl-CoA + H2O (R03026, EC 4.2.1.17). Catalysed by enoyl-CoA hydratase: ECHS1 (722723); enoyl-CoA hydratase / 3-hydroxyacyl-CoA dehydrogenase / 3,2-trans-enoyl-CoA isomerase: EHHADH; enoyl-CoA hydratase / long-chain 3-hydroxyacyl-CoA dehydrogenase: HADHA (695975).
* (S)-2-Methylbutanoyl-CoA <=> 2-Methylbut-2-enoyl-CoA. (S)-2-Methylbutanoyl-CoA + Acceptor <=> 2-Methylbut-2-enoyl-CoA + Reduced acceptor (R03172, EC 1.3.8.1, 1.3.8.5, 1.3.8.7). Catalysed by butyryl-CoA dehydrogenase: ACADS; acyl-CoA dehydrogenase: ACADM; short-chain 2-methylacyl-CoA dehydrogenase: ACADSB.
* Links (S)-2-Methylbutanoyl-CoA and CoA. (S)-2-Methylbutanoyl-CoA + Enzyme N6-(dihydrolipoyl)lysine <=> CoA + [Dihydrolipoyllysine-residue (2-methylpropanoyl)transferase] S-(2-methylbutanoyl)dihydrolipoyllysine (R03174, EC 2.3.1.168). Catalysed by 2-oxoisovalerate dehydrogenase E2 component (dihydrolipoyl transacylase): DBT (711547).
* Lathosterol <=> 5alpha-Cholest-8-en-3beta-ol (R03353, EC 5.3.3.5). Catalysed by cholestenol Delta-isomerase: EBP.
* Calcidiol <=> Vitamin D3. Calcidiol + [Oxidized NADPH---hemoprotein reductase] + H2O <=> Vitamin D3 + [Reduced NADPH---hemoprotein reductase] + Oxygen (R03611, EC 1.14.14.24). Catalysed by vitamin D 25-hydroxylase: CYP2R1 (698834).
* 5-Phosphoribosylamine <=> 5'-Phosphoribosylglycinamide. ATP + 5-Phosphoribosylamine + Glycine <=> ADP + Orthophosphate + 5'-Phosphoribosylglycinamide (R04144, EC 6.3.4.13). Catalysed by phosphoribosylamine--glycine ligase / phosphoribosylglycinamide formyltransferase / phosphoribosylformylglycinamidine cyclo-ligase: GART (704926).
* 5'-Phosphoribosylglycinamide <=> 5'-Phosphoribosyl-N-formylglycinamide. 10-Formyltetrahydrofolate + 5'-Phosphoribosylglycinamide <=> Tetrahydrofolate + 5'-Phosphoribosyl-N-formylglycinamide (R04325, EC 2.1.2.2). Catalysed by phosphoribosylamine--glycine ligase / phosphoribosylglycinamide formyltransferase / phosphoribosylformylglycinamidine cyclo-ligase: GART.
* 5'-Phosphoribosyl-N-formylglycinamide <=> 2-(Formamido)-N1-(5'-phosphoribosyl)acetamidine. ATP + 5'-Phosphoribosyl-N-formylglycinamide + L-Glutamine + H2O <=> ADP + Orthophosphate + 2-(Formamido)-N1-(5'-phosphoribosyl)acetamidine + L-Glutamate (R04463, EC 6.3.5.3). Catalysed by phosphoribosylformylglycinamidine synthase: PFAS (717046).
* 2-(Formamido)-N1-(5'-phosphoribosyl)acetamidine <=> Aminoimidazole ribotide. ATP + 2-(Formamido)-N1-(5'-phosphoribosyl)acetamidine <=> ADP + Orthophosphate + Aminoimidazole ribotide (R04208, EC 6.3.3.1). Catalysed by phosphoribosylamine--glycine ligase / phosphoribosylglycinamide formyltransferase / phosphoribosylformylglycinamidine cyclo-ligase: GART.
* 1-(5-Phospho-D-ribosyl)-5-amino-4-imidazolecarboxylate <=> Aminoimidazole ribotide. 1-(5-Phospho-D-ribosyl)-5-amino-4-imidazolecarboxylate <=> Aminoimidazole ribotide + CO2 (R04209, EC 4.1.1.21). Catalysed by phosphoribosylaminoimidazole carboxylase / phosphoribosylaminoimidazole-succinocarboxamide synthase: PAICS (694743).
* 1-(5-Phospho-D-ribosyl)-5-amino-4-imidazolecarboxylate <=> 1-(5'-Phosphoribosyl)-5-amino-4-(N-succinocarboxamide)-imidazole. ATP + 1-(5-Phospho-D-ribosyl)-5-amino-4-imidazolecarboxylate + L-Aspartate <=> ADP + Orthophosphate + 1-(5'-Phosphoribosyl)-5-amino-4-(N-succinocarboxamide)-imidazole (R04591, EC 6.3.2.6). Catalysed by phosphoribosylaminoimidazole carboxylase / phosphoribosylaminoimidazole-succinocarboxamide synthase: PAICS.
* 1-(5'-Phosphoribosyl)-5-amino-4-(N-succinocarboxamide)-imidazole <=> 1-(5'-Phosphoribosyl)-5-amino-4-imidazolecarboxamide. 1-(5'-Phosphoribosyl)-5-amino-4-(N-succinocarboxamide)-imidazole <=> Fumarate + 1-(5'-Phosphoribosyl)-5-amino-4-imidazolecarboxamide (R04559, EC 4.3.2.2). Catalysed by adenylosuccinate lyase: ADSL (709259).
* 1-(5'-Phosphoribosyl)-5-amino-4-imidazolecarboxamide <=> 1-(5'-Phosphoribosyl)-5-formamido-4-imidazolecarboxamide. 10-Formyltetrahydrofolate + 1-(5'-Phosphoribosyl)-5-amino-4-imidazolecarboxamide <=> Tetrahydrofolate + 1-(5'-Phosphoribosyl)-5-formamido-4-imidazolecarboxamide (R04560, EC 2.1.2.3). Catalysed by phosphoribosylaminoimidazolecarboxamide formyltransferase / IMP cyclohydrolase: ATIC.
* (2S,3S)-3-Hydroxy-2-methylbutanoyl-CoA <=> 2-Methylacetoacetyl-CoA. (2S,3S)-3-Hydroxy-2-methylbutanoyl-CoA + NAD+ <=> 2-Methylacetoacetyl-CoA + NADH + H+ (R04203, EC 1.1.1.178, 1.1.1.35). Catalysed by 3-hydroxyacyl-CoA dehydrogenase: HADH; enoyl-CoA hydratase / 3-hydroxyacyl-CoA dehydrogenase / 3,2-trans-enoyl-CoA isomerase: EHHADH; 3-hydroxyacyl-CoA dehydrogenase / 3-hydroxy-2-methylbutyryl-CoA dehydrogenase: HSD17B10 (700018).
* (2S,3S)-3-Hydroxy-2-methylbutanoyl-CoA <=> 2-Methylbut-2-enoyl-CoA. (2S,3S)-3-Hydroxy-2-methylbutanoyl-CoA <=> 2-Methylbut-2-enoyl-CoA + H2O (R04204, EC 4.2.1.17). Catalysed by enoyl-CoA hydratase: ECHS1; enoyl-CoA hydratase / 3-hydroxyacyl-CoA dehydrogenase / 3,2-trans-enoyl-CoA isomerase: EHHADH; enoyl-CoA hydratase / long-chain 3-hydroxyacyl-CoA dehydrogenase: HADHA.
* Lathosterol <=> 7-Dehydrocholesterol. Lathosterol + 2 Ferrocytochrome b5 + Oxygen + 2 H+ <=> 7-Dehydrocholesterol + 2 Ferricytochrome b5 + 2 H2O (R07215, EC 1.14.19.20). Catalysed by Delta7-sterol 5-desaturase: SC5D.
* 1,7-Dimethylxanthine <=> 5-Acetylamino-6-formylamino-3-methyluracil (R07940, EC 2.3.1.5). Catalysed by arylamine N-acetyltransferase: NAT1 (704019), NAT2 (704357).
* 1,7-Dimethylxanthine <=> 1,7-Dimethyluric acid. 1,7-Dimethylxanthine + Oxygen + H2O <=> 1,7-Dimethyluric acid + Hydrogen peroxide (R07977, EC 1.17.3.2). Catalysed by xanthine dehydrogenase/oxidase: XDH (708046).
* alpha-D-Glucose <=> alpha-D-Glucose 6-phosphate. alpha-D-Glucose + ADP <=> alpha-D-Glucose 6-phosphate + AMP (R09085, EC 2.7.1.147). Catalysed by ADP-dependent glucokinase: ADPGK.
* Very-long-chain (3R)-3-hydroxyacyl-CoA <=> Very-long-chain 3-oxoacyl-CoA. Very-long-chain (3R)-3-hydroxyacyl-CoA + NADP+ <=> Very-long-chain 3-oxoacyl-CoA + NADPH + H+ (R10826, EC 1.1.1.330). Catalysed by 17beta-estradiol 17-dehydrogenase / very-long-chain 3-oxoacyl-CoA reductase: HSD17B12 (106993263).
* Very-long-chain (3R)-3-hydroxyacyl-CoA <=> Very-long-chain trans-2,3-dehydroacyl-CoA. Very-long-chain (3R)-3-hydroxyacyl-CoA <=> Very-long-chain trans-2,3-dehydroacyl-CoA + H2O (R10827, EC 4.2.1.134). Catalysed by very-long-chain (3R)-3-hydroxyacyl-CoA dehydratase: HACD1 (700635), HACD3 (709590), HACD4 (711051), HACD2 (715374).
* Very-long-chain trans-2,3-dehydroacyl-CoA <=> Very-long-chain acyl-CoA. Very-long-chain acyl-CoA + NADP+ <=> Very-long-chain trans-2,3-dehydroacyl-CoA + NADPH + H+ (R10828, EC 1.3.1.93). Catalysed by very-long-chain enoyl-CoA reductase: TECR (718928).
* UDP-glucose <=> D-Glucose 1-phosphate. UDP-glucose + H2O <=> UMP + D-Glucose 1-phosphate (R00287, EC 3.6.1.9). Catalysed by ectonucleotide pyrophosphatase/phosphodiesterase family member 1/3: ENPP1 (710140), ENPP3 (710232).
* UDP-glucose <=> D-Glucose 1-phosphate. UTP + D-Glucose 1-phosphate <=> Diphosphate + UDP-glucose (R00289, EC 2.7.7.9). Catalysed by UTP--glucose-1-phosphate uridylyltransferase: UGP2 (695178).
* UDP-glucose <=> Amylose. UDP-glucose + Amylose <=> UDP + Amylose (R00292, EC 2.4.1.11). Catalysed by glycogen synthase: GYS1 (574233), GYS2 (706152); glycogenin: GYG1 (712495), GYG2 (720568).
* D-Fructose <=> D-Fructose 6-phosphate. ATP + D-Fructose <=> ADP + D-Fructose 6-phosphate (R00760, EC 2.7.1.1). Catalysed by hexokinase: HK3, HK2, HK1, HKDC1.
* Sucrose <=> D-Fructose. Sucrose + H2O <=> D-Fructose + D-Glucose (R00801, EC 3.2.1.10, 3.2.1.20, 3.2.1.48). Catalysed by sucrase-isomaltase: SI (700840); maltase-glucoamylase: MGAM (695030), MGAM2 (695370); lysosomal alpha-glucosidase: GAA (712054); neutral alpha-glucosidase C: GANC (708126).
* (S)-3-Methyl-2-oxopentanoic acid + Enzyme N6-(lipoyl)lysine <=> [Dihydrolipoyllysine-residue (2-methylpropanoyl)transferase] S-(2-methylbutanoyl)dihydrolipoyllysine + CO2 (R04225, EC 1.2.4.4). Catalysed by 2-oxoisovalerate dehydrogenase E1 component subunit alpha: BCKDHA (106994773), 704978; 2-oxoisovalerate dehydrogenase E1 component subunit beta: BCKDHB (718472).
* Episterol + 2 Ferrocytochrome b5 + Oxygen + 2 H+ <=> 5,7,24(28)-Ergostatrienol + 2 Ferricytochrome b5 + 2 H2O (R07505). Catalysed by Delta7-sterol 5-desaturase: SC5D.
* Enzyme N6-(dihydrolipoyl)lysine + NAD+ <=> Enzyme N6-(lipoyl)lysine + NADH + H+ (R07618, EC 1.8.1.4). Catalysed by dihydrolipoyl dehydrogenase: DLD.

## Other genes on the map
* PDHX (717932): dihydrolipoamide dehydrogenase-binding protein of pyruvate dehydrogenase complex [K13997]
* BPNT2 (696893): inositol monophosphatase 3 [K15759; EC 3.1.3.7]

This pathway is Biosynthesis of secondary metabolites - Macaca mulatta (rhesus monkey).
KEGG pathway mcc01110

## Modules complete in this genome
* C10-C20 isoprenoid biosynthesis, non-plant eukaryotes (M00367)
* C5 isoprenoid biosynthesis, mevalonate pathway (M00095)
* Heme biosynthesis, animals and fungi, glycine => heme (M00868)
